Lysine degradation in Eubacterium siraeum 70/3
Subsystem of Path2Models BMID000000142349, a genome-scale metabolic model of Eubacterium siraeum 70/3. It holds 1 reaction and 1 gene.
The model assigns no subsystems; reactions are grouped by the KEGG pathway of their KEGG reaction, so a group may be only a fragment of its pathway. Arrows are two-way because the pipeline did not curate directions.

- 2-oxoglutarate + L-2-aminoadipate <-> 2-oxoadipate(2-) + L-glutamate in the intracellular. L-2-aminoadipate:2-oxoglutarate aminotransferase (EC 2.6.1.39), encoded by EUS_22600.